One subsystem of KBase model GCF_000012825.1, a genome-scale metabolic model of Phocaeicola vulgatus ATCC 8482: 8 reactions and 7 genes.
The model file names no subsystems; reactions are grouped by the subsystem or pathway that their identifiers have in BiGG, VMH, KEGG or MetaCyc, so a group may be only a fragment of its pathway.

reaction | equation | compartment | EC | gene rule | PMID
LL-2,6-Diaminoheptanedioate 2-epimerase | LL-2,6-Diaminopimelate <=> meso-2,6-Diaminopimelate | cytosol | 5.1.1.7 | dapF and BVU_RS14025 and BVU_RS14020 | -
UDP-N-acetylmuramoyl-L-alanyl-D-glutamate:(L)-meso-2,6-diaminoheptanedioate gamma-ligase (ADP-forming) | ATP + meso-2,6-Diaminopimelate + UDP-N-acetylmuramoyl-L-alanyl-D-glutamate => ADP + Phosphate + H+ + UDP-N-acetylmuramoyl-L-alanyl-D-gamma-glutamyl-meso-2-6-diaminopimelate | cytosol | 6.3.2.13 | BVU_RS07090 | -
UDP-N-acetylmuramoyl-L-alanyl-D-glutamyl-meso-2,6-diaminoheptanedioate:D-alanyl-D-alanine ligase(ADP-forming) | ATP + Ala-Ala + UDP-N-acetylmuramoyl-L-alanyl-D-gamma-glutamyl-meso-2-6-diaminopimelate => ADP + Phosphate + H+ + UDP-N-acetylmuramoyl-L-alanyl-D-glutamyl-6-carboxy-L-lysyl-D-alanyl- D-alanine | cytosol | 6.3.2.10, 6.3.2.15 | - | -
meso-2,6-diaminoheptanedioate:NADP+ oxidoreductase (deaminating) | H2O + NADP + meso-2,6-Diaminopimelate <=> NADPH + NH3 + H+ + L-2-Amino-6-oxopimelate | cytosol | 1.4.1.16 | BVU_RS08435 | -
rxn03012 | L-2-Amino-6-oxopimelate <=> H2O + H+ + tetrahydrodipicolinate | cytosol | 3.5.99.- | - | -
meso-2,6-diaminoheptanedioate carboxy-lyase (L-lysine-forming) | H+ + meso-2,6-Diaminopimelate => CO2 + L-Lysine | cytosol | 4.1.1.20 | lysA | -
LL-2,6-diaminoheptanedioate:2-oxoglutarate aminotransferase | 2-Oxoglutarate + LL-2,6-Diaminopimelate => H2O + L-Glutamate + H+ + tetrahydrodipicolinate | cytosol | 2.6.1.83 | BVU_RS20070 | -
2,3,4,5-Tetrahydrodipicolinate:NADP+ oxidoreductase | NADPH + H+ + Dihydrodipicolinate => NADP + tetrahydrodipicolinate | cytosol | 1.3.1.26 | - | -

Subsystem: Lysine biosynthesis